EMBL GEMs Staphylococcus haemolyticus JCSC1435: Sterol Biosynthesis
Organism: Staphylococcus haemolyticus JCSC1435
6 reactions and 3 genes.
The model file names no subsystems; reactions are grouped by the subsystem or pathway that their identifiers have in BiGG, VMH, KEGG or MetaCyc, so a group may be only a fragment of its pathway.

reaction | equation | compartment | EC | gene rule | PMID
Mevalonate kinase  atp | ATP + R Mevalonate -> ADP + H+ + R 5 Phosphomevalonate | cytosol | 2.7.1.36 | mvk [WP_011276657_1] | -
Phosphomevalonate kinase | ATP + R 5 Phosphomevalonate -> ADP + R 5 Diphosphomevalonate | cytosol | 2.7.4.2 | WP_011276655.1 | -
Diphosphomevalonate decarboxylase | ATP + R 5 Diphosphomevalonate -> ADP + CO2 + Isopentenyl diphosphate + Phosphate | cytosol | 4.1.1.33 | WP_011276656.1 | -
Mevalonate kinase  ctp | CTP + R Mevalonate -> CDP + H+ + R 5 Phosphomevalonate | cytosol | 2.7.1.36 | mvk [WP_011276657_1] | -
Mevalonate kinase  gtp | GTP + R Mevalonate -> GDP + H+ + R 5 Phosphomevalonate | cytosol | 2.7.1.36 | mvk [WP_011276657_1] | -
Mevalonate kinase  utp | UTP + R Mevalonate -> H+ + UDP + R 5 Phosphomevalonate | cytosol | 2.7.1.36 | mvk [WP_011276657_1] | -

Genes: WP_011276656.1, mvk, WP_011276655.1